A KEGG organism pathway
Organism: Aeromonas hydrophila AL06-06 (Prokaryotes > Bacteria > other Gammaproteobacteria > Aeromonas)
Projected from a reference pathway through KEGG orthologs, so not all of it need apply to this organism.
Only part of this genome's gene assignments is listed here.

Reactions
- di-trans,poly-cis-Undecaprenyl diphosphate => di-trans,poly-cis-Undecaprenyl phosphate. di-trans,poly-cis-Undecaprenyl diphosphate + H2O <=> di-trans,poly-cis-Undecaprenyl phosphate + Orthophosphate (R05627, EC 3.6.1.27). Catalysed by undecaprenyl-diphosphatase: RY45_21420; undecaprenyl-diphosphatase: RY45_04925.
- UDP-N-acetyl-alpha-D-glucosamine => UDP-2-acetamido-4-dehydro-2,6-dideoxyglucose. UDP-N-acetyl-alpha-D-glucosamine <=> UDP-2-acetamido-4-dehydro-2,6-dideoxyglucose + H2O (R10266, EC 4.2.1.135). Catalysed by UDP-N-acetylglucosamine 4,6-dehydratase: RY45_15010.

The pathway described above: Teichoic acid biosynthesis - Aeromonas hydrophila AL06-06
KEGG pathway ahh00552
Class: Metabolism > Glycan biosynthesis and metabolism
